Butanoate metabolism in Salmonella enterica subsp enterica serovar Choleraesuis str
Subsystem of AGORA2 Salmonella enterica subsp enterica serovar Choleraesuis str, a genome-scale metabolic model of Salmonella enterica subsp enterica serovar Choleraesuis str, version 2.01. It holds 11 reactions and 13 genes.

1. (S)-3-Hydroxybutanoyl-coa[c] 3-epimerase, EC 5.1.2.3
   (S)-3-hydroxybutanoyl-CoA(4-) <=> (R)-3-hydroxybutanoyl-CoA(4-)  (cytosol)
   Genes: (SEEC0708_RS07290 or SEEC0708_RS22735) or (SEEC0708_RS07290 or SEEC0708_RS22735)

2. acetoin dehydrogenase complex, EC 2.3.1.190
   (R)-Acetoin + CoA + NAD+ <=> Acetaldehyde + Acetyl-CoA + H+ + NADH  (cytosol)
   Genes: SEEC0708_RS23670 and unknown genes and SEEC0708_RS23665

3. Acetyl-CoA:acetoacetyl-CoA transferase, reversible, EC 2.8.3.8
   Acetoacetyl-CoA + Acetate <=> Acetoacetate + Acetyl-CoA  (cytosol)
   Genes: SEEC0708_RS12405 and SEEC0708_RS12405

4. (R)-3-Hydroxybutanoate:NAD+ oxidoreductase, EC 1.1.1.30
   (R)-3-hydroxybutyrate + NAD+ <=> Acetoacetate + H+ + NADH  (cytosol)
   Genes: SEEC0708_RS04695

5. acetyl-CoA: 4-hydroxybutanoate CoA transferase, EC 2.8.3.-
   4-Hydroxybutanoate + Acetyl-CoA <=> 4-Hydroxybutyryl-CoA + Acetate  (cytosol)
   Genes: SEEC0708_RS03645

6. Acetyl-CoA:butyrate-CoA transferase, reversible, EC 2.8.3.8
   Acetate + Butanoyl-CoA <=> Acetyl-CoA + Butyrate  (cytosol)
   Genes: SEEC0708_RS12405 and SEEC0708_RS12405

7. glutaryl-CoA dehydrogenase, EC 1.3.8.6
   FAD + glutaryl-CoA(5-) + H+ => crotonoyl-CoA(4-) + CO2 + FADH2  (cytosol)

8. acyl-CoA dehydrogenase (butanoyl-CoA), EC 1.3.8.1
   crotonoyl-CoA(4-) + H+ + NADH <=> Butanoyl-CoA + NAD+  (cytosol)
   Genes: SEEC0708_RS17790

9. Hydroxymethylglutaryl-CoA lyase, EC 4.1.3.4
   Hydroxymethylglutaryl-CoA => Acetoacetate + Acetyl-CoA  (cytosol)
   Genes: SEEC0708_RS03635

10. succinate-semialdehyde dehydrogenase (NAD), reversible, EC 1.2.1.16, 1.2.1.24
   H2O + NAD+ + Succinic semialdehyde <=> 2 H+ + NADH + Succinate  (cytosol)
   Genes: (SEEC0708_RS11580 or SEEC0708_RS19870) or WP_023236889.1

11. succinate-semialdehyde dehydrogenase (NADP), reversible, EC 1.2.1.16
   H2O + NADP+ + Succinic semialdehyde <=> 2 H+ + NADPH + Succinate  (cytosol)
   Genes: SEEC0708_RS05350

Genes: SEEC0708_RS07290, SEEC0708_RS22735, SEEC0708_RS12405, SEEC0708_RS03645, SEEC0708_RS17790, SEEC0708_RS23670, SEEC0708_RS23665, SEEC0708_RS04695, SEEC0708_RS03635, SEEC0708_RS11580, SEEC0708_RS19870, WP_023236889.1, SEEC0708_RS05350